maranas_iVS941_09292015.sbml3 (dengxiao01/model_contorl): Intracellular demand
Organism: Methanosarcina acetivorans C2A
5 reactions.
The model file names no subsystems; reactions are grouped by the subsystem or pathway that their identifiers have in BiGG, VMH, KEGG or MetaCyc, so a group may be only a fragment of its pathway.

1. mnxr100495c2c3
   H2 [extracellular region] <-> H2 [cytoplasm]

Boundary reactions, extracellular region, leaves the system: H2; K(+); folate; thiamine.